# De Novo Triacylglycerol Biosynthesis TG(a-21:0/14:0/i-18:0) (SMP0110427, PW111470)

Organism: Bos taurus
Category: Metabolite Pathway / Metabolic
Propagated by homology from SMP0037975

## Summary
A triglyceride (TG, triacylglycerol, TAG, or triacylglyceride) is an ester derived from glycerol and three fatty acids. Triglycerides are the main constituents of body fat in humans and other animals, as well as vegetable fat. They are also present in the blood to enable the bidirectional transference of adipose fat and blood glucose from the liver, and are a major component of human skin oils (Wikipedia). De novo biosynthesis of triglycerides is also known as the phosphatidic acid pathway, and it is mainly associated with the liver and adipose tissue. All membrane-localized enzymes are coloured dark green in the image. First, dihydroxyacetone phosphate (or glycerone phosphate) from glycolysis is used by the cytosolic enzyme glycerol-3-phosphate dehydrogenase [NAD(+)] to synthesize sn-glycerol 3-phosphate. Second, the mitochondrial outer membrane enzyme glycerol-3-phosphate acyltransferase esterifies an acyl-group to the sn-1 position of sn-glycerol 3-phosphate to form 1-acyl-sn-glycerol 3-phosphate (lysophosphatidic acid or LPA). The next three steps are localized to the endoplasmic reticulum membrane. The enzyme 1-acyl-sn-glycerol-3-phosphate acyltransferase converts LPA into phosphatidic acid (1,2-diacyl-sn-glycerol 3-phosphate) by esterifying an acyl-group to the sn-2 position of the glycerol backbone. Next, magnesium-dependent phosphatidate phosphatase catalyzes the conversion of phosphatidic acid into diacylglycerol. Last, the enzyme diacylglycerol O-acyltransferase synthesizes triacylglycerol from diacylglycerol and a fatty acyl-CoA.

## Steps
1. NADH + Dihydroxyacetone phosphate + Hydrogen Ion => NAD + Glycerol 3-phosphate; catalysed by Glycerol-3-phosphate dehydrogenase [NAD(+)], cytoplasmic (GPD1)
2. Anteisoheneicosanoyl-CoA + Glycerol 3-phosphate => Coenzyme A + LPA(a-21:0/0:0); catalysed by Dihydroxyacetone phosphate acyltransferase (GNPAT)
3. Transport: LPA(a-21:0/0:0) [Mitochondrial Outer Membrane] => LPA(a-21:0/0:0) [Endoplasmic Reticulum Membrane]
4. LPA(a-21:0/0:0) + Tetradecanoyl-CoA => Coenzyme A + PA(a-21:0/14:0); catalysed by 1-acyl-sn-glycerol-3-phosphate acyltransferase alpha (AGPAT1)
5. Water + PA(a-21:0/14:0) => DG(a-21:0/14:0/0:0) + Phosphate; catalysed by Lipin 1 (LPIN1)
6. DG(a-21:0/14:0/0:0) + Isooctadecanoyl-CoA => Coenzyme A + TG(a-21:0/14:0/i-18:0); catalysed by Diacylglycerol O-acyltransferase 1 (DGAT1)

## Linked pathways
Glycolysis via Dihydroxyacetone phosphate

## Proteins
Glycerol-3-phosphate dehydrogenase [NAD(+)], cytoplasmic (GPD1, Q5EA88); Dihydroxyacetone phosphate acyltransferase (GNPAT, A4IF87); Lipin 1 (LPIN1, E1BPE8); Diacylglycerol O-acyltransferase 1 (DGAT1, Q8MK44); 1-acyl-sn-glycerol-3-phosphate acyltransferase alpha (AGPAT1, Q95JH2)

## Metabolites
Anteisoheneicosanoyl-CoA; Coenzyme A; DG(a-21:0/14:0/0:0); Dihydroxyacetone phosphate; Glycerol 3-phosphate; Hydrogen Ion; Isooctadecanoyl-CoA; LPA(a-21:0/0:0); NAD; NADH; PA(a-21:0/14:0); Phosphate; TG(a-21:0/14:0/i-18:0); Tetradecanoyl-CoA; Water

## References
PMID 8944226, PMID 16305752, PMID 11860120, PMID 19393038, PMID 11827942, PMID 12077321